One subsystem of Model Exported from COBRA Toolbox (emilpaulitz/PCM), a genome-scale metabolic model of an organism or community that the file does not name: 6 reactions and 2 genes.

1. ATP:glycerol 3-phosphotransferase, EC 2.7.1.30
   Adenosine 5-triphosphate + Glycerol + 0.447201 prot_standard => Adenosine 5-diphosphate + H+, proton + sn-Glycerol 3-phosphate  (chloroplast)
   Note: Evidence and GPR from Uniprot or BRENDA

2. ATP:glycerol 3-phosphotransferase (reversible), EC 2.7.1.30
   Adenosine 5-diphosphate + H+, proton + sn-Glycerol 3-phosphate + 0.447201 prot_standard => Adenosine 5-triphosphate + Glycerol  (chloroplast)
   Note: Evidence and GPR from Uniprot or BRENDA

3. glycerol:NAD+ oxidoreductase, EC 1.1.1.21, 1.1.1.72
   Glycerol + Nicotinamide adenine dinucleotide + 0.447201 prot_standard => Nicotinamide adenine dinucleotide - reduced + H+, proton + D-Glyceraldehyde  (chloroplast)
   Note: Evidence and GPR from Uniprot or BRENDA

4. UDP-sulfoquinovose synthase, EC 3.13.1.1
   UDP-Glucose + H+, proton + Sulfite + 125.778 prot_G01098 => H2O, water + UDP-6-sulfoquinovose  (chloroplast)
   Genes: ATN13_4G40210

5. D-glyceraldehyde:NAD+ oxidoreductase, EC 1.2.1.3
   H2O, water + D-Glyceraldehyde + Nicotinamide adenine dinucleotide + 0.933783 prot_Q8W033 => Nicotinamide adenine dinucleotide - reduced + 2 H+, proton + Glycerate  (chloroplast)
   Genes: At4g34240
   Note: Imported from aragem model, gpr from Uniprot

6. glycerol:NADP+ oxidoreductase, EC 1.1.1.2, 1.1.1.21, 1.1.1.372, 1.1.1.72
   Nicotinamide adenine dinucleotide phosphate + Glycerol + 0.447201 prot_standard => Nicotinamide adenine dinucleotide phosphate - reduced + H+, proton + D-Glyceraldehyde  (chloroplast)
   Note: Evidence and GPR from Uniprot or BRENDA

Genes: At4g34240, ATN13_4G40210

Subsystem: glycerolipid metabolism